ATP-driven transport in an organism or community that the file does not name
Subsystem of AA3 (Toepfer-Lab/C7-maize-syncom), a genome-scale metabolic model of an organism or community that the file does not name. It holds 12 reactions and 7 genes.
The model file names no subsystems; reactions are grouped by the subsystem or pathway that their identifiers have in BiGG, VMH, KEGG or MetaCyc, so a group may be only a fragment of its pathway.

reaction | equation | compartment | EC | gene rule | PMID
L-arginine transport via ABC system | L-Arginine [extracellular space] + ATP [cytosol] + H2O [cytosol] => ADP [cytosol] + L-Arginine [cytosol] + H+ [cytosol] + Phosphate [cytosol] | several | 3.6.3.21 | WP_079237180.1 or WP_079237181.1 or (WP_079237181.1 and WP_079237182.1 and WP_158521882.1) | -
L-asparagine transport via ABC system | L-Asparagine [extracellular space] + ATP [cytosol] + H2O [cytosol] => ADP [cytosol] + L-Asparagine [cytosol] + H+ [cytosol] + Phosphate [cytosol] | several | - | WP_079237180.1 or WP_079237181.1 | -
Glycine transport via ABC system | ATP [cytosol] + Glycine [extracellular space] + H2O [cytosol] => ADP [cytosol] + Glycine [cytosol] + H+ [cytosol] + Phosphate [cytosol] | several | - | WP_079237180.1 or WP_079237181.1 | -
L-lysine transport via ABC system | ATP [cytosol] + H2O [cytosol] + L-Lysine [extracellular space] => ADP [cytosol] + H+ [cytosol] + L-Lysine [cytosol] + Phosphate [cytosol] | several | 3.6.3.21 | WP_079237180.1 or WP_079237181.1 | -
NAabc | ATP [cytosol] + H2O [cytosol] + Sodium [extracellular space] => ADP [cytosol] + H+ [cytosol] + Sodium [cytosol] + Phosphate [cytosol] | several | - | WP_202818780.1 | -
NO3abc | ATP [cytosol] + H2O [cytosol] + Nitrate [extracellular space] => ADP [cytosol] + H+ [cytosol] + Nitrate [cytosol] + Phosphate [cytosol] | several | - | WP_097180351.1 | -
PHEabc | ATP [cytosol] + H2O [cytosol] + L-Phenylalanine [extracellular space] => ADP [cytosol] + H+ [cytosol] + L-Phenylalanine [cytosol] + Phosphate [cytosol] | several | - | WP_079237180.1 or WP_079237181.1 | -
Raffinose transport via ABC system (import) | ATP [cytosol] + H2O [cytosol] + Raffinose [extracellular space] => ADP [cytosol] + H+ [cytosol] + Phosphate [cytosol] + Raffinose [cytosol] | several | - | WP_079238305.1 | -
L-serine transport via ABC system | ATP [cytosol] + H2O [cytosol] + L-Serine [extracellular space] => ADP [cytosol] + H+ [cytosol] + Phosphate [cytosol] + L-Serine [cytosol] | several | - | WP_079237180.1 or WP_079237181.1 | -
L-threonine transport via ABC system | ATP [cytosol] + H2O [cytosol] + L-Threonine [extracellular space] => ADP [cytosol] + H+ [cytosol] + Phosphate [cytosol] + L-Threonine [cytosol] | several | - | WP_079237180.1 or WP_079237181.1 | -
TRPabc | ATP [cytosol] + H2O [cytosol] + L-Tryptophan [extracellular space] => ADP [cytosol] + H+ [cytosol] + Phosphate [cytosol] + L-Tryptophan [cytosol] | several | - | WP_079237180.1 or WP_079237181.1 | -
TYRabc | ATP [cytosol] + H2O [cytosol] + L-Tyrosine [extracellular space] => ADP [cytosol] + H+ [cytosol] + Phosphate [cytosol] + L-Tyrosine [cytosol] | several | - | WP_079237180.1 or WP_079237181.1 | -